AGORA2 Haemophilus sputorum CCUG 13788: Pyruvate metabolism
Organism: Haemophilus sputorum CCUG 13788
22 reactions and 21 genes.
Reactions are grouped by the subsystem they have in other AGORA2 strains.

reaction | equation | compartment | EC | gene rule | PMID
2-Oxogluterate synthase | CO2 + NADH + Succinyl-CoA => 2-Oxoglutarate + CoA + NAD+ | cytoplasm | 1.2.4.2, 1.8.1.4, 2.3.1.61 | 1035839.4.peg.1622 or 1035839.4.peg.1623 | -
alcohol dehydrogenase (glycerol) | D-Glyceraldehyde + H+ + NADH <=> Glycerol + NAD+ | cytoplasm | 1.1.1.1 | g.23371.CDS.1151 | -
Lactaldehyde Dehydrogenase | H2O + (S)-lactaldehyde + NAD+ => 2 H+ + L-lactate + NADH | cytoplasm | 1.2.1.22 | g.23371.CDS.1404 | -
S lactate acetaldehyde lyase formate forming | L-lactate => Acetaldehyde + Formate | cytoplasm | - | g.23371.CDS.1680 | -
acetaldehyde dehydrogenase (acetylating) | Acetaldehyde + CoA + NAD+ <=> Acetyl-CoA + H+ + NADH | cytoplasm | 1.2.1.10 | g.23371.CDS.1151 | -
Acetyl-CoA:carbon-dioxide ligase (ADP-forming) | Acetyl-CoA + Carboxybiotin-carboxyl-carrier protein => Holocarboxylase (biotin covalent bound to Lys residue of apoC) + Malonyl-CoA | cytoplasm | 6.4.1.2 | g.23371.CDS.636 and g.23371.CDS.1192 | -
phosphotransacetylase | Acetyl-CoA + phosphate <=> Acetyl phosphate + CoA | cytoplasm | 2.3.1.8 | g.23371.CDS.1666 | -
acetate kinase | Acetate + ATP <=> Acetyl phosphate + ADP | cytoplasm | 2.7.2.1 | g.23371.CDS.1554 | -
acylphosphatase (2) | Acetyl phosphate + H2O => Acetate + H+ + phosphate | cytoplasm | 3.6.1.7 | g.23371.CDS.832 | -
Pyrophosphate:acetate phosphotransferase | Acetate + Diphosphate => Acetyl phosphate + phosphate | cytoplasm | - | g.23371.CDS.214 | -
L-Lactate dehydrogenase, irreversible | 2 Ferricytochrome c + L-lactate => 2 Ferrocytochrome C + 2 H+ + Pyruvate | cytoplasm | - | g.23371.CDS.85 | -
D-Lactate Dehydrogenase | D-lactate + NAD+ <=> H+ + NADH + Pyruvate | cytoplasm | 1.1.1.28 | g.23371.CDS.98 or g.23371.CDS.98 | -
pyruvate formate lyase | CoA + Pyruvate => Acetyl-CoA + Formate | cytoplasm | 2.3.1.54 | g.23371.CDS.1144 or g.23371.CDS.1177 or g.23371.CDS.1775 | -
L-Lactate dehydrogenase (ubiquinone) | L-lactate + Ubiquinone-8 => Pyruvate + Ubiquinol-8 | cytoplasm | 1.1.2.3 | g.23371.CDS.85 | -
L-Lactate dehydrogenase (menaquinone) | L-lactate + Menaquinone 8 => Menaquinol 8 + Pyruvate | cytoplasm | 1.1.2.3 | g.23371.CDS.85 | -
Lactaldehyde reductase (glycolaldehyde) | glycolaldehyde + H+ + NADH <=> 1,2-Ethanediol + NAD+ | cytoplasm | - | g.23371.CDS.563 | -
Malic Enzyme (NADP) | L-malate + NADP+ => CO2 + NADPH + Pyruvate | cytoplasm | 1.1.1.40 | g.23371.CDS.97 | -
Methylglyoxal Synthase | Dihydroxyacetone phosphate => methylglyoxal + phosphate | cytoplasm | 4.2.3.3 | g.23371.CDS.43 | -
Lactoylglutathione Lyase | Reduced glutathione + methylglyoxal => (R)-S-lactoylglutathionate(1-) | cytoplasm | 4.4.1.5 | g.23371.CDS.1995 | -
Hydroxyacylglutathione Hydrolase | H2O + (R)-S-lactoylglutathionate(1-) => Reduced glutathione + H+ + D-lactate | cytoplasm | 3.1.2.6 | g.23371.CDS.1886 | -
D-Lactate dehydrogenase irreversible | 2 Ferricytochrome c + D-lactate => 2 Ferrocytochrome C + 2 H+ + Pyruvate | cytoplasm | 1.1.2.4, 1.1.2.5 | g.23371.CDS.98 | -
D-lactate dehydrogenase | D-lactate + Ubiquinone-8 => Pyruvate + Ubiquinol-8 | cytoplasm | 1.1.2.4 | g.23371.CDS.98 | -